N10-formyl-tetrahydrofolate biosynthesis in Isoalcanivorax pacificus
Subsystem of Alcanivorax-pacificus (paromita98/RECONSTRUCTION-OF-GENOME-SCALE-METABOLIC-MODEL), a genome-scale metabolic model of Isoalcanivorax pacificus. It holds 15 reactions and 6 genes.

- Homocysteine + 5-Methyltetrahydrofolate → L-Methionine + Tetrahydrofolate in the cytosol. 5-Methyltetrahydrofolate:L-homocysteine S-methyltransferase (EC 2.1.1.13), encoded by NZ_CP004387_1_2038803_2035222.
- NAD + Tetrahydrofolate ⇌ H+ + NADH + Dihydrofolate in the cytosol. 5,6,7,8-Tetrahydrofolate:NAD+ oxidoreductase (EC 1.5.1.3, 1.5.1.4), encoded by NZ_CP004387_1_239474_240655.
- NADP + Tetrahydrofolate ⇌ H+ + NADPH + Dihydrofolate in the cytosol. 5,6,7,8-Tetrahydrofolate:NADP+ oxidoreductase (EC 1.5.1.3, 1.5.1.4), encoded by NZ_CP004387_1_239474_240655.
- NAD + Dihydrofolate ⇌ H+ + NADH + Folate in the cytosol. Dihydrofolate:NAD+ oxidoreductase (EC 1.5.1.3, 1.5.1.4), encoded by NZ_CP004387_1_239474_240655.
- H+ + NADPH + Folate → NADP + Dihydrofolate in the cytosol. Dihydrofolate:NADP+ oxidoreductase (EC 1.5.1.3, 1.5.1.4), encoded by NZ_CP004387_1_239474_240655.
- 2 H+ + 2 NADPH + Folate → 2 NADP + Tetrahydrofolate in the cytosol. 5,6,7,8-tetrahydrofolate:NADP+ oxidoreductase (EC 1.5.1.3, 1.5.1.4), encoded by NZ_CP004387_1_239474_240655.
- H2O + Glycine + 5-10-Methylenetetrahydrofolate ⇌ L-Serine + Tetrahydrofolate in the cytosol. 5,10-Methylenetetrahydrofolate:glycine hydroxymethyltransferase (EC 2.1.2.1), encoded by NZ_CP004387_1_3508353_3507109.
- L-Serine + H4MPT → H2O + Glycine + 5,10-Methylenetetrahydromethanopterin in the cytosol. 5,10-methylenetetrahydromethanopterin:glycine hydroxymethyltransferase (EC 2.1.2.1), encoded by NZ_CP004387_1_3508353_3507109. Closed in the default model.
- 5-10-Methylenetetrahydrofolate + dUMP + FMNH2 ⇌ H+ + FMN + Tetrahydrofolate + dTMP in the cytosol. TMDSf (EC 2.1.1.45), encoded by NZ_CP004387_1_239327_240157.
- 2 H+ + 2 NADH + Folate → 2 NAD + Tetrahydrofolate in the cytosol. 5,6,7,8-Tetrahydrofolate:NAD+ oxidoreductase (EC 1.5.1.3, 1.5.1.4), encoded by NZ_CP004387_1_239474_240655.
- NADP + 5-10-Methylenetetrahydrofolate ⇌ NADPH + 5-10-Methenyltetrahydrofolate in the cytosol. 5,10-methylenetetrahydrofolate:NADP+ oxidoreductase (EC 1.5.1.5), encoded by NZ_CP004387_1_2198625_2199458.
- H2O + 5-10-Methenyltetrahydrofolate ⇌ H+ + 10-Formyltetrahydrofolate in the cytosol. 5,10-Methenyltetrahydrofolate 5-hydrolase(decyclizing) (EC 3.5.4.9), encoded by NZ_CP004387_1_2198625_2199458.
- 5-10-Methylenetetrahydrofolate + dUMP → Dihydrofolate + dTMP in the cytosol. 5,10-Methylenetetrahydrofolate:dUMP C-methyltransferase (EC 2.1.1.45), encoded by NZ_CP004387_1_239327_240157.
- ATP + 5-Formyltetrahydrofolate → Phosphate + ADP + 5-10-Methenyltetrahydrofolate in the cytosol. 5-Formyltetrahydrofolate cyclo-ligase (ADP-forming) (EC 6.3.3.2), no gene assigned.
- 5-Methyltetrahydropteroyltri-L-glutamate + Selenohomocysteine ⇌ Tetrahydropteroyltri-L-glutamate + Selenomethionine in the cytosol. 5-methyltetrahydropteroyltri-L-glutamate:L-selenohomocysteine Se-methyltransferase (EC 2.1.1.14), encoded by NZ_CP004387_1_1457888_1455609 or NZ_CP004387_1_2038803_2035222.

Genes: NZ_CP004387_1_239474_240655, NZ_CP004387_1_3508353_3507109, NZ_CP004387_1_2038803_2035222, NZ_CP004387_1_2198625_2199458, NZ_CP004387_1_239327_240157, NZ_CP004387_1_1457888_1455609